# Biosynthesis of amino acids - Capnocytophaga gingivalis
KEGG pathway cgh01230
Organism: Capnocytophaga gingivalis (Prokaryotes > Bacteria > Bacteroidota > Capnocytophaga)
Derived from the reference map by orthology, which does not show that the pathway is active here.
Class: Pathway map

## Tryptophan biosynthesis, chorismate => tryptophan (module M00023, complete in this genome)
Step 1: Chorismate => Anthranilate. Chorismate + Ammonia <=> Anthranilate + Pyruvate + H2O (R00985, EC 4.1.3.27). Catalysed by anthranilate synthase component I: CGC50_02745; anthranilate synthase/phosphoribosyltransferase: trpD (CGC50_02740). Alternatively: Chorismate + L-Glutamine <=> Anthranilate + Pyruvate + L-Glutamate (R00986, EC 4.1.3.27). Catalysed by anthranilate synthase component I: CGC50_02745; anthranilate synthase/phosphoribosyltransferase: trpD.
Step 2: Anthranilate => N-(5-Phospho-D-ribosyl)anthranilate. N-(5-Phospho-D-ribosyl)anthranilate + Diphosphate <=> Anthranilate + 5-Phospho-alpha-D-ribose 1-diphosphate (R01073, EC 2.4.2.18). Catalysed by anthranilate synthase/phosphoribosyltransferase: trpD.
Step 3: N-(5-Phospho-D-ribosyl)anthranilate <=> 1-(2-Carboxyphenylamino)-1-deoxy-D-ribulose 5-phosphate (R03509, EC 5.3.1.24). Catalysed by phosphoribosylanthranilate isomerase: CGC50_02725.
Step 4: 1-(2-Carboxyphenylamino)-1-deoxy-D-ribulose 5-phosphate => Indoleglycerol phosphate. 1-(2-Carboxyphenylamino)-1-deoxy-D-ribulose 5-phosphate <=> Indoleglycerol phosphate + CO2 + H2O (R03508, EC 4.1.1.48). Catalysed by indole-3-glycerol phosphate synthase: CGC50_02730.
Step 5: Indoleglycerol phosphate => L-Tryptophan. L-Serine + Indoleglycerol phosphate <=> L-Tryptophan + D-Glyceraldehyde 3-phosphate + H2O (R02722, EC 4.2.1.20). Catalysed by tryptophan synthase alpha chain: CGC50_02715; tryptophan synthase beta chain: trpB (CGC50_02720).

## Glycolysis, core module involving three-carbon compounds (module M00002, complete in this genome)
Step 1: Glycerone phosphate <=> D-Glyceraldehyde 3-phosphate. D-Glyceraldehyde 3-phosphate <=> Glycerone phosphate (R01015, EC 5.3.1.1). Catalysed by triosephosphate isomerase (TIM): CGC50_04520.
Step 2: D-Glyceraldehyde 3-phosphate <=> 3-Phospho-D-glyceroyl phosphate. D-Glyceraldehyde 3-phosphate + Orthophosphate + NAD+ <=> 3-Phospho-D-glyceroyl phosphate + NADH + H+ (R01061, EC 1.2.1.12). Catalysed by glyceraldehyde 3-phosphate dehydrogenase (phosphorylating): gap (CGC50_01195).
Step 3: 3-Phospho-D-glyceroyl phosphate <=> 3-Phospho-D-glycerate. ATP + 3-Phospho-D-glycerate <=> ADP + 3-Phospho-D-glyceroyl phosphate (R01512, EC 2.7.2.3). Catalysed by phosphoglycerate kinase: pgk (CGC50_02000).
Step 4: 3-Phospho-D-glycerate <=> 2-Phospho-D-glycerate. 2-Phospho-D-glycerate <=> 3-Phospho-D-glycerate (R01518, EC 5.4.2.11). Catalysed by 2,3-bisphosphoglycerate-dependent phosphoglycerate mutase: gpmA (CGC50_05270).
Step 5: 2-Phospho-D-glycerate <=> Phosphoenolpyruvate. 2-Phospho-D-glycerate <=> Phosphoenolpyruvate + H2O (R00658, EC 4.2.1.11). Catalysed by enolase 1/2/3: CGC50_10460.
Step 6: Phosphoenolpyruvate => Pyruvate. ATP + Pyruvate <=> ADP + Phosphoenolpyruvate (R00200, EC 2.7.1.40). Catalysed by pyruvate kinase: pyk (CGC50_12615).

## Threonine biosynthesis, aspartate => homoserine => threonine (module M00018, complete in this genome)
Step 1: L-Aspartate => 4-Phospho-L-aspartate. ATP + L-Aspartate <=> ADP + 4-Phospho-L-aspartate (R00480, EC 2.7.2.4). Catalysed by aspartate kinase: CGC50_01165; bifunctional aspartokinase / homoserine dehydrogenase 1: CGC50_00740, CGC50_06470.
Step 2: 4-Phospho-L-aspartate => L-Aspartate 4-semialdehyde. L-Aspartate 4-semialdehyde + Orthophosphate + NADP+ <=> 4-Phospho-L-aspartate + NADPH + H+ (R02291, EC 1.2.1.11). Catalysed by aspartate-semialdehyde dehydrogenase: CGC50_08015.
Step 3: L-Aspartate 4-semialdehyde => L-Homoserine. L-Homoserine + NAD+ <=> L-Aspartate 4-semialdehyde + NADH + H+ (R01773, EC 1.1.1.3). Catalysed by bifunctional aspartokinase / homoserine dehydrogenase 1: CGC50_00740, CGC50_06470. Alternatively: L-Homoserine + NADP+ <=> L-Aspartate 4-semialdehyde + NADPH + H+ (R01775, EC 1.1.1.3). Catalysed by bifunctional aspartokinase / homoserine dehydrogenase 1: CGC50_00740, CGC50_06470.
Step 4: L-Homoserine => O-Phospho-L-homoserine. ATP + L-Homoserine <=> ADP + O-Phospho-L-homoserine (R01771, EC 2.7.1.39). Catalysed by homoserine kinase: CGC50_00745.
Step 5: O-Phospho-L-homoserine => L-Threonine. O-Phospho-L-homoserine + H2O <=> L-Threonine + Orthophosphate (R01466, EC 4.2.3.1). Catalysed by threonine synthase: CGC50_03485.

## Pentose phosphate pathway, non-oxidative phase, fructose-6P => ribose-5P (module M00007, complete in this genome)
Step 1: D-Fructose 6-phosphate + D-Glyceraldehyde 3-phosphate <=> D-Erythrose 4-phosphate + D-Xylulose 5-phosphate (R01067, EC 2.2.1.1). Catalysed by transketolase: CGC50_01920, CGC50_02630.
Step 2: D-Erythrose 4-phosphate + D-Fructose 6-phosphate <=> Sedoheptulose 7-phosphate + D-Glyceraldehyde 3-phosphate. Sedoheptulose 7-phosphate + D-Glyceraldehyde 3-phosphate <=> D-Erythrose 4-phosphate + D-Fructose 6-phosphate (R08575, EC 2.2.1.2). Catalysed by transaldolase: fsa (CGC50_13130).
Step 3: Sedoheptulose 7-phosphate + D-Glyceraldehyde 3-phosphate <=> D-Ribose 5-phosphate + D-Xylulose 5-phosphate (R01641, EC 2.2.1.1). Catalysed by transketolase: CGC50_01920, CGC50_02630.
Step 4: D-Xylulose 5-phosphate <=> D-Ribulose 5-phosphate. D-Ribulose 5-phosphate <=> D-Xylulose 5-phosphate (R01529, EC 5.1.3.1). Catalysed by ribulose-phosphate 3-epimerase: CGC50_13155.
Step 5: D-Ribulose 5-phosphate <=> D-Ribose 5-phosphate. D-Ribose 5-phosphate <=> D-Ribulose 5-phosphate (R01056, EC 5.3.1.6). Catalysed by ribose 5-phosphate isomerase B: rpiB (CGC50_00435).

## Citrate cycle, first carbon oxidation, oxaloacetate => 2-oxoglutarate (module M00010, complete in this genome)
Step 1: Oxaloacetate + Acetyl-CoA => Citrate. Citrate + CoA <=> Acetyl-CoA + H2O + Oxaloacetate (R00351, EC 2.3.3.1). Catalysed by citrate synthase: CGC50_07650.
Step 2: Citrate => Isocitrate. Citrate <=> cis-Aconitate + H2O (R01325, EC 4.2.1.3). Catalysed by aconitate hydratase: CGC50_07640. Then: Isocitrate <=> cis-Aconitate + H2O (R01900, EC 4.2.1.3). Catalysed by aconitate hydratase: CGC50_07640. Alternatively: Citrate <=> Isocitrate (R01324, EC 4.2.1.3). Catalysed by aconitate hydratase: CGC50_07640.
Step 3: Isocitrate => 2-Oxoglutarate. Isocitrate + NADP+ <=> Oxalosuccinate + NADPH + H+ (R01899, EC 1.1.1.42). Catalysed by isocitrate dehydrogenase: CGC50_07645. Then: Oxalosuccinate <=> 2-Oxoglutarate + CO2 (R00268, EC 1.1.1.42). Catalysed by isocitrate dehydrogenase: CGC50_07645. Alternatively: Isocitrate + NADP+ <=> 2-Oxoglutarate + CO2 + NADPH + H+ (R00267, EC 1.1.1.42). Catalysed by isocitrate dehydrogenase: CGC50_07645.

## Cysteine biosynthesis, serine => cysteine (module M00021, complete in this genome)
Step 1: L-Serine => O-Acetyl-L-serine. L-Serine + Acetyl-CoA <=> O-Acetyl-L-serine + CoA (R00586, EC 2.3.1.30). Catalysed by serine O-acetyltransferase: CGC50_04925.
Step 2: O-Acetyl-L-serine + Hydrogen sulfide => L-Cysteine. O-Acetyl-L-serine + Hydrogen sulfide <=> L-Cysteine + Acetate (R00897, EC 2.5.1.47). Catalysed by cysteine synthase: cysK (CGC50_04930).

## Lysine biosynthesis, succinyl-DAP pathway, aspartate => lysine (module M00016, partly present)
Step 1: L-Aspartate => 4-Phospho-L-aspartate. Reaction R00480 (CGC50_01165, CGC50_00740, CGC50_06470), as in step 1 of module M00018.
Step 2: 4-Phospho-L-aspartate => L-Aspartate 4-semialdehyde. Reaction R02291 (CGC50_08015), as in step 2 of module M00018.
Step 3: L-Aspartate 4-semialdehyde => (2S,4S)-4-Hydroxy-2,3,4,5-tetrahydrodipicolinate. L-Aspartate 4-semialdehyde + Pyruvate <=> (2S,4S)-4-Hydroxy-2,3,4,5-tetrahydrodipicolinate + H2O (R10147, EC 4.3.3.7). Catalysed by 4-hydroxy-tetrahydrodipicolinate synthase: CGC50_03680.
Step 4: (2S,4S)-4-Hydroxy-2,3,4,5-tetrahydrodipicolinate => 2,3,4,5-Tetrahydrodipicolinate. 2,3,4,5-Tetrahydrodipicolinate + NAD+ + H2O <=> (2S,4S)-4-Hydroxy-2,3,4,5-tetrahydrodipicolinate + NADH + H+ (R04198, EC 1.17.1.8). Catalysed by 4-hydroxy-tetrahydrodipicolinate reductase: dapB (CGC50_00350). Alternatively: 2,3,4,5-Tetrahydrodipicolinate + NADP+ + H2O <=> (2S,4S)-4-Hydroxy-2,3,4,5-tetrahydrodipicolinate + NADPH + H+ (R04199, EC 1.17.1.8). Catalysed by 4-hydroxy-tetrahydrodipicolinate reductase: dapB.
Step 5: 2,3,4,5-Tetrahydrodipicolinate => N-Succinyl-2-L-amino-6-oxoheptanedioate. Succinyl-CoA + 2,3,4,5-Tetrahydrodipicolinate + H2O <=> CoA + N-Succinyl-2-L-amino-6-oxoheptanedioate (R04365, EC 2.3.1.117). Catalysed by 2,3,4,5-tetrahydropyridine-2,6-dicarboxylate N-succinyltransferase: CGC50_13080.
Step 6: N-Succinyl-2-L-amino-6-oxoheptanedioate => N-Succinyl-LL-2,6-diaminoheptanedioate. N-Succinyl-LL-2,6-diaminoheptanedioate + 2-Oxoglutarate <=> N-Succinyl-2-L-amino-6-oxoheptanedioate + L-Glutamate (R04475, EC 2.6.1.17). Catalysed by acetylornithine/N-succinyldiaminopimelate aminotransferase: CGC50_01095.
Step 7: N-Succinyl-LL-2,6-diaminoheptanedioate => LL-2,6-Diaminoheptanedioate. Reaction R02734. No gene is listed for this step.
Step 8: LL-2,6-Diaminoheptanedioate <=> meso-2,6-Diaminoheptanedioate (R02735, EC 5.1.1.7). Catalysed by diaminopimelate epimerase: CGC50_02840.
Step 9: meso-2,6-Diaminoheptanedioate => L-Lysine. meso-2,6-Diaminoheptanedioate <=> L-Lysine + CO2 (R00451, EC 4.1.1.20). Catalysed by diaminopimelate decarboxylase: lysA (CGC50_12585).

## Methionine biosynthesis, aspartate => homoserine => methionine (module M00017, partly present)
Step 1: L-Aspartate => 4-Phospho-L-aspartate. Reaction R00480 (CGC50_01165, CGC50_00740, CGC50_06470), as in step 1 of module M00018.
Step 2: 4-Phospho-L-aspartate => L-Aspartate 4-semialdehyde. Reaction R02291 (CGC50_08015), as in step 2 of module M00018.
Step 3: L-Aspartate 4-semialdehyde => L-Homoserine. Reaction R01773 (CGC50_00740, CGC50_06470), as in step 3 of module M00018. Alternatively: Reaction R01775 (CGC50_00740, CGC50_06470), as in step 3 of module M00018.
Step 4: L-Homoserine => O-Succinyl-L-homoserine. Succinyl-CoA + L-Homoserine <=> CoA + O-Succinyl-L-homoserine (R01777, EC 2.3.1.46). Catalysed by homoserine O-acetyltransferase/O-succinyltransferase: CGC50_10620.
Step 5: O-Succinyl-L-homoserine => L-Cystathionine. Reaction R03260. No gene is listed for this step.
Step 6: From the product of step 3: L-Homoserine => O-Phospho-L-homoserine. Reaction R01771 (CGC50_00745), as in step 4 of module M00018.
Step 7: O-Phospho-L-homoserine => L-Cystathionine. Reaction R13363. No gene is listed for this step.
Step 8: L-Cystathionine => L-Homocysteine. L-Cystathionine + H2O <=> L-Homocysteine + Ammonia + Pyruvate (R01286, EC 4.4.1.13). Catalysed by cysteine-S-conjugate beta-lyase: CGC50_12555.
Step 9: L-Homocysteine => L-Methionine. 5-Methyltetrahydropteroyltri-L-glutamate + L-Homocysteine <=> Tetrahydropteroyltri-L-glutamate + L-Methionine (R04405, EC 2.1.1.14). Catalysed by 5-methyltetrahydropteroyltriglutamate--homocysteine methyltransferase: CGC50_13140.

## Shikimate pathway, phosphoenolpyruvate + erythrose-4P => chorismate (module M00022, partly present)
Step 1: Phosphoenolpyruvate + D-Erythrose 4-phosphate => 2-Dehydro-3-deoxy-D-arabino-heptonate 7-phosphate. Reaction R01826. No gene is listed for this step.
Step 2: 2-Dehydro-3-deoxy-D-arabino-heptonate 7-phosphate => 3-Dehydroquinate. 2-Dehydro-3-deoxy-D-arabino-heptonate 7-phosphate <=> 3-Dehydroquinate + Orthophosphate (R03083, EC 4.2.3.4). Catalysed by 3-dehydroquinate synthase: aroB (CGC50_00375).
Step 3: 3-Dehydroquinate => 3-Dehydroshikimate. 3-Dehydroquinate <=> 3-Dehydroshikimate + H2O (R03084, EC 4.2.1.10). Catalysed by 3-dehydroquinate dehydratase II: aroQ (CGC50_05715).
Step 4: 3-Dehydroshikimate => Shikimate. Reaction R02413. No gene is listed for this step.
Step 5: Shikimate => Shikimate 3-phosphate. ATP + Shikimate <=> ADP + Shikimate 3-phosphate (R02412, EC 2.7.1.71). Catalysed by shikimate kinase: CGC50_11525.
Step 6: Shikimate 3-phosphate => 5-O-(1-Carboxyvinyl)-3-phosphoshikimate. Phosphoenolpyruvate + Shikimate 3-phosphate <=> Orthophosphate + 5-O-(1-Carboxyvinyl)-3-phosphoshikimate (R03460, EC 2.5.1.19). Catalysed by 3-phosphoshikimate 1-carboxyvinyltransferase: CGC50_06160.
Step 7: 5-O-(1-Carboxyvinyl)-3-phosphoshikimate => Chorismate. 5-O-(1-Carboxyvinyl)-3-phosphoshikimate <=> Chorismate + Orthophosphate (R01714, EC 4.2.3.5). Catalysed by chorismate synthase: CGC50_01655.

## Cysteine biosynthesis, methionine => cysteine (module M00609, partly present)
Step 1: L-Methionine => S-Adenosyl-L-methionine. Orthophosphate + Diphosphate + S-Adenosyl-L-methionine <=> ATP + L-Methionine + H2O (R00177, EC 2.5.1.6). Catalysed by S-adenosylmethionine synthetase: CGC50_02545.
Step 2: S-Adenosyl-L-methionine => S-Adenosyl-L-homocysteine. Reaction R10404. No gene is listed for this step.
Step 3: S-Adenosyl-L-homocysteine => S-Ribosyl-L-homocysteine. S-Adenosyl-L-homocysteine + H2O <=> S-Ribosyl-L-homocysteine + Adenine (R00194, EC 3.2.2.9). Catalysed by adenosylhomocysteine nucleosidase: CGC50_08265.
Step 4: S-Ribosyl-L-homocysteine => L-Homocysteine. S-Ribosyl-L-homocysteine <=> (S)-4,5-Dihydroxypentane-2,3-dione + L-Homocysteine (R01291, EC 4.4.1.21). Catalysed by S-ribosylhomocysteine lyase: CGC50_09820.
Step 5: L-Homocysteine => L-Cystathionine. Reaction R10305. No gene is listed for this step.
Step 6: L-Cystathionine => L-Cysteine. Reaction R01001. No gene is listed for this step.

## Serine biosynthesis, glycerate-3P => serine (module M00020, partly present)
Step 1: 3-Phospho-D-glycerate <=> 3-Phosphonooxypyruvate. 3-Phospho-D-glycerate + NAD+ <=> 3-Phosphonooxypyruvate + NADH + H+ (R01513, EC 1.1.1.95). Catalysed by D-3-phosphoglycerate dehydrogenase / 2-oxoglutarate reductase: CGC50_01390, CGC50_07960.
Step 2: 3-Phosphonooxypyruvate <=> O-Phospho-L-serine. O-Phospho-L-serine + 2-Oxoglutarate <=> 3-Phosphonooxypyruvate + L-Glutamate (R04173, EC 2.6.1.52). Catalysed by phosphoserine aminotransferase: CGC50_01385.
Step 3: O-Phospho-L-serine => L-Serine. Reaction R00582. No gene is listed for this step.

## Formaldehyde assimilation, ribulose monophosphate pathway (module M00345, partly present)
Step 1: D-Ribulose 5-phosphate + Formaldehyde <=> D-arabino-Hex-3-ulose 6-phosphate. Reaction R05338. No gene is listed for this step.
Step 2: D-arabino-Hex-3-ulose 6-phosphate <=> D-Fructose 6-phosphate. Reaction R05339. No gene is listed for this step.
Step 3: D-Fructose 6-phosphate <=> D-Fructose 1,6-bisphosphate. ATP + D-Fructose 6-phosphate <=> ADP + D-Fructose 1,6-bisphosphate (R00756, EC 2.7.1.11). Catalysed by 6-phosphofructokinase 1: pfkA (CGC50_01575).
Step 4: D-Fructose 1,6-bisphosphate <=> D-Glyceraldehyde 3-phosphate. D-Fructose 1,6-bisphosphate <=> Glycerone phosphate + D-Glyceraldehyde 3-phosphate (R01068, EC 4.1.2.13). Catalysed by fructose-bisphosphate aldolase, class I: CGC50_08045; fructose-bisphosphate aldolase, class II: CGC50_13070.

## Further reactions
  3-Methyl-2-oxobutanoic acid <=> L-Valine. L-Valine + 2-Oxoglutarate <=> 3-Methyl-2-oxobutanoic acid + L-Glutamate (R01214, EC 2.6.1.42). Catalysed by branched-chain amino acid aminotransferase: CGC50_01915, CGC50_03850.
  (S)-3-Methyl-2-oxopentanoic acid <=> L-Isoleucine. L-Isoleucine + 2-Oxoglutarate <=> (S)-3-Methyl-2-oxopentanoic acid + L-Glutamate (R02199, EC 2.6.1.42). Catalysed by branched-chain amino acid aminotransferase: CGC50_01915, CGC50_03850.
  N-Acetyl-L-glutamate 5-semialdehyde => N-Acetylornithine. N-Acetylornithine + 2-Oxoglutarate <=> N-Acetyl-L-glutamate 5-semialdehyde + L-Glutamate (R02283, EC 2.6.1.11). Catalysed by acetylornithine/N-succinyldiaminopimelate aminotransferase: CGC50_01095.
  L-Threonine => 2-Oxobutanoate. L-Threonine <=> 2-Oxobutanoate + Ammonia (R00996, EC 4.3.1.19). Catalysed by threonine dehydratase: CGC50_06515.
  Chorismate <=> Prephenate (R01715, EC 5.4.99.5). Catalysed by chorismate mutase: CGC50_06870.
  Phenylpyruvate => L-Phenylalanine. L-Phenylalanine + 2-Oxoglutarate <=> Phenylpyruvate + L-Glutamate (R00694, EC 2.6.1.1). Catalysed by aspartate aminotransferase: CGC50_03780.
  3-(4-Hydroxyphenyl)pyruvate => L-Tyrosine. L-Tyrosine + 2-Oxoglutarate <=> 3-(4-Hydroxyphenyl)pyruvate + L-Glutamate (R00734, EC 2.6.1.1). Catalysed by aspartate aminotransferase: CGC50_03780.
  L-Serine + L-Homocysteine => L-Cystathionine. L-Serine + L-Homocysteine <=> L-Cystathionine + H2O (R01290, EC 4.2.1.22). Catalysed by cystathionine beta-synthase: CGC50_11120.
  D-Ribose 5-phosphate => 5-Phospho-alpha-D-ribose 1-diphosphate. ATP + D-Ribose 5-phosphate <=> AMP + 5-Phospho-alpha-D-ribose 1-diphosphate (R01049, EC 2.7.6.1). Catalysed by ribose-phosphate pyrophosphokinase: CGC50_07360.
  L-Aspartate <=> Oxaloacetate. L-Aspartate + 2-Oxoglutarate <=> Oxaloacetate + L-Glutamate (R00355, EC 2.6.1.1). Catalysed by aspartate aminotransferase: CGC50_03780.
  L-Aspartate => L-Asparagine. ATP + L-Aspartate + Ammonia <=> AMP + Diphosphate + L-Asparagine (R00483, EC 6.3.1.1). Catalysed by aspartate--ammonia ligase: CGC50_08260.
  L-Glutamate => L-Glutamine. ATP + L-Glutamate + Ammonia <=> ADP + Orthophosphate + L-Glutamine (R00253, EC 6.3.1.2). Catalysed by glutamine synthetase: CGC50_06695.
  Glycine <=> L-Serine. 5,10-Methylenetetrahydrofolate + Glycine + H2O <=> Tetrahydrofolate + L-Serine (R00945, EC 2.1.2.1). Catalysed by glycine hydroxymethyltransferase: glyA (CGC50_13425).
  L-Serine => Pyruvate. L-Serine <=> Pyruvate + Ammonia (R00220, EC 4.3.1.17, 4.3.1.19). Catalysed by L-serine dehydratase: CGC50_01895; threonine dehydratase: CGC50_06515.
  O-Phospho-L-serine => L-Cysteine. O-Phospho-L-serine + Hydrogen sulfide <=> L-Cysteine + Orthophosphate (R07274, EC 2.5.1.47). Catalysed by cysteine synthase: cysK.
  L-Leucine <=> 4-Methyl-2-oxopentanoate. L-Leucine + 2-Oxoglutarate <=> 4-Methyl-2-oxopentanoate + L-Glutamate (R01090, EC 2.6.1.42). Catalysed by branched-chain amino acid aminotransferase: CGC50_01915, CGC50_03850.

## Modules complete in this genome
  Cysteine biosynthesis, serine => cysteine (M00021)
  Tryptophan biosynthesis, chorismate => tryptophan (M00023)
  Citrate cycle, first carbon oxidation, oxaloacetate => 2-oxoglutarate (M00010)
  Glycolysis, core module involving three-carbon compounds (M00002)
  PRPP biosynthesis, ribose-5P => PRPP (M00005)
  Pentose phosphate pathway, non-oxidative phase, fructose-6P => ribose-5P (M00007)
  Threonine biosynthesis, aspartate => homoserine => threonine (M00018)
